Pathway: Degradation of flavonoids - Mycobacterium tuberculosis EAI5
KEGG pathway mtx00946
Organism: Mycobacterium tuberculosis EAI5 (Prokaryotes > Bacteria > Actinomycetota > Mycobacterium)
Derived from the reference map by orthology, which does not show that the pathway is active here.
Class: Metabolism > Biosynthesis of other secondary metabolites

Reactions:
- Daidzin => Daidzein. Daidzin + H2O <=> Daidzein + beta-D-Glucose (R13051, EC 3.2.1.21). Catalysed by beta-glucosidase: M943_01010.
- Genistin => Genistein. Genistin + H2O <=> Genistein + beta-D-Glucose (R13052, EC 3.2.1.21). Catalysed by beta-glucosidase: M943_01010.
- Isoquercitrin => Quercetin. Isoquercitrin + H2O <=> Quercetin + beta-D-Glucose (R13065, EC 3.2.1.21). Catalysed by beta-glucosidase: M943_01010.
- Naringenin 7-O-beta-D-glucoside => Naringenin. Naringenin 7-O-beta-D-glucoside + H2O <=> Naringenin + beta-D-Glucose (R13081, EC 3.2.1.21). Catalysed by beta-glucosidase: M943_01010.
